One subsystem of Gut microbiome atlas model msp_0075, a genome-scale metabolic model of Lachnospiraceae bacterium GAM79 / [Clostridium] sp. CAG:91 & sp. 2789STDY5834873 (metagenomic species pangenome msp_0075): 16 reactions.
The model file names no subsystems; reactions are grouped by the subsystem or pathway that their identifiers have in BiGG, VMH, KEGG or MetaCyc, so a group may be only a fragment of its pathway.

reaction | equation | compartment | EC | gene rule | PMID
(R)-Mevalonate:NAD+ oxidoreductase (CoA-acetylating) | 2 NAD + CoA + Mevalonic acid <=> 2 NADH + 2 H+ + HMG-CoA | cytosol | 1.1.1.88 | - | -
ATP:(R)-5-phosphomevalonate phosphotransferase | ATP + 5-phosphomevalonate <=> ADP + 5-diphosphomevalonate | cytosol | 2.7.4.2 | - | -
ATP:(R)-5-diphosphomevalonate carboxy-lyase (dehydrating) | ATP + 5-diphosphomevalonate => ADP + Phosphate + CO2 + Isopentenyldiphosphate | cytosol | 4.1.1.33 | - | -
Isopentenyl-diphosphate delta3-delta2-isomerase | Isopentenyldiphosphate <=> DMAPP | cytosol | 5.3.3.2 | - | -
Dimethylallyl-diphosphate:isopentenyl-diphosphate | Isopentenyldiphosphate + DMAPP => PPi + Geranyldiphosphate | cytosol | 2.5.1.1, 2.5.1.10, 2.5.1.29 | - | -
Geranyl-diphosphate:isopentenyl-diphosphate geranyltrans-transferase | Isopentenyldiphosphate + Geranyldiphosphate => PPi + Farnesyldiphosphate | cytosol | 2.5.1.1, 2.5.1.10, 2.5.1.29 | - | -
trans,trans-Farnesyl-diphosphate:isopentenyl-diphosphate | Isopentenyldiphosphate + Farnesyldiphosphate => PPi + Geranylgeranyl diphosphate | cytosol | 2.5.1.29 | - | -
Hexaprenyl-pyrophosphate-synthase | 3 Isopentenyldiphosphate + Farnesyldiphosphate => 3 PPi + all-trans-Hexaprenyl diphosphate | cytosol | 2.5.1.83 | - | -
di-trans,poly-cis-Decaprenyl-diphosphate:isopentenyl-diphosphate | 7 Isopentenyldiphosphate + trans,trans,cis-Geranylgeranyl diphosphate => 7 PPi + Bactoprenyl diphosphate | cytosol | 2.5.1.31 | - | -
CTP: 2-C-Methyl-D-erythritol 4-phosphate cytidylyltransferase | CTP + 2-C-methyl-D-erythritol4-phosphate <=> PPi + 4--cytidine5-diphospho-2-C-methyl-D-erythritol | cytosol | 2.7.7.60 | - | -
ATP: 4-(Cytidine 5'-diphospho)-2-C-methyl-D-erythritol | ATP + 4--cytidine5-diphospho-2-C-methyl-D-erythritol <=> ADP + 2-phospho-4--cytidine5-diphospho-2-C-methyl-D-erythritol | cytosol | 2.7.1.148 | - | -
2-Phospho-4-(cytidine 5'-diphospho)-2-C-methyl-D-erythritol | CMP + 2-C-methyl-D-erythritol2-4-cyclodiphosphate => 2-phospho-4--cytidine5-diphospho-2-C-methyl-D-erythritol | cytosol | 4.6.1.12 | - | -
1-Deoxy-D-xylulose-5-phosphate isomeroreductase | NADP + 2-C-methyl-D-erythritol4-phosphate <=> NADPH + H+ + 1-deoxy-D-xylulose5-phosphate | cytosol | 1.1.1.267 | - | -
(E)-4-hydroxy-3-methylbut-2-en-1-yl-diphosphate:oxidized ferredoxinoxidoreductase (hydrating) | 2-C-methyl-D-erythritol2-4-cyclodiphosphate + 2 Reducedferredoxin <=> H2O + 1-Hydroxy-2-methyl-2-butenyl 4-diphosphate + 2 Oxidizedferredoxin | cytosol | 1.17.7.1 | - | -
isopentenyl-diphosphate:NAD(P)+ oxidoreductase | NADPH + H+ + 1-Hydroxy-2-methyl-2-butenyl 4-diphosphate => H2O + NADP + Isopentenyldiphosphate | cytosol | 1.17.1.2 | - | -
1-hydroxy-2-methyl-2-(E)-butenyl 4-diphosphate reductase (dmpp) | NADH + H+ + 1-Hydroxy-2-methyl-2-butenyl 4-diphosphate => H2O + NAD + DMAPP | cytosol | 1.17.1.2 | - | -

Subsystem: Terpenoid backbone biosynthesis